One subsystem of AGORA2 Blautia torques ERR1022304, a genome-scale metabolic model of Blautia torques ERR1022304, version 2.01: 92 reactions and 6 genes.

1. 10-methyl-undecanoyl-ACPmalonyl-[acyl-carrier-protein] C-acyltransferase (decarboxylating), EC 2.3.1.41
   10-methyl-undecanoyl-ACP + H+ + Malonyl-[acyl-carrier protein] => 12-methyl-3-oxo-tridecanoyl-ACP + acyl carrier protein + CO2  (cytosol)
   Genes: ERR1022304.contigs.RAST.CDS.1180 and ERR1022304.contigs.RAST.CDS.1175
   MetaNetX MNXR47572

2. 12-methyl-3-oxo-tridecanoyl-ACPNADP+ oxidoreductase, EC 1.1.1.100
   12-methyl-3-oxo-tridecanoyl-ACP + H+ + NADPH <=> 12-methyl-3-hydroxy-tridecanoyl-ACP + NADP+  (cytosol)
   Genes: ERR1022304.contigs.RAST.CDS.211 or ERR1022304.contigs.RAST.CDS.1108 or ERR1022304.contigs.RAST.CDS.1176 or ERR1022304.contigs.RAST.CDS.2346
   MetaNetX MNXR27700

3. 12-methyl-tridecanoyl-ACPmalonyl-[acyl-carrier-protein] C-acyltransferase (decarboxylating), EC 2.3.1.41
   12-methyl-tridecanoyl-ACP + H+ + Malonyl-[acyl-carrier protein] => 14-methyl-3-oxo-pentadecanoyl-ACP + acyl carrier protein + CO2  (cytosol)
   Genes: ERR1022304.contigs.RAST.CDS.1180 and ERR1022304.contigs.RAST.CDS.1175
   MetaNetX MNXR47573

4. 14-methyl-3-oxo-pentadecanoyl-ACPNADP+ oxidoreductase, EC 1.1.1.100
   14-methyl-3-oxo-pentadecanoyl-ACP + H+ + NADPH <=> 14-methyl-3-hydroxy-pentadecanoyl-ACP + NADP+  (cytosol)
   Genes: ERR1022304.contigs.RAST.CDS.211 or ERR1022304.contigs.RAST.CDS.1108 or ERR1022304.contigs.RAST.CDS.1176 or ERR1022304.contigs.RAST.CDS.2346
   MetaNetX MNXR27704

5. 2-methylpropionyl-ACPmalonyl-[acyl-carrier-protein] C-acyltransferase (decarboxylating), EC 2.3.1.41
   2-methylpropionyl-ACP,isobutyryl-ACP + H+ + Malonyl-[acyl-carrier protein] => 4-methyl-3-oxo-pentanoyl-ACP + acyl carrier protein + CO2  (cytosol)
   Genes: ERR1022304.contigs.RAST.CDS.1175 and ERR1022304.contigs.RAST.CDS.1180
   MetaNetX MNXR47568

6. 4-methyl-3-oxo-pentanoyl-ACPNADP+ oxidoreductase, EC 1.1.1.100
   4-methyl-3-oxo-pentanoyl-ACP + H+ + NADPH <=> 4-methyl-3-hydroxy-pentanoyl-ACP + NADP+  (cytosol)
   Genes: ERR1022304.contigs.RAST.CDS.211 or ERR1022304.contigs.RAST.CDS.2346 or ERR1022304.contigs.RAST.CDS.1176 or ERR1022304.contigs.RAST.CDS.1108
   MetaNetX MNXR27684

7. 3-methylbutanoyl-ACPmalonyl-[acyl-carrier-protein] C-acyltransferase (decarboxylating), EC 2.3.1.41
   3-methylbutanoyl-ACP,isovaleryl-ACP + H+ + Malonyl-[acyl-carrier protein] => 5-methyl-3-oxo-hexanoyl-ACP + acyl carrier protein + CO2  (cytosol)
   Genes: ERR1022304.contigs.RAST.CDS.1180 and ERR1022304.contigs.RAST.CDS.1175
   MetaNetX MNXR47561

8. 5-methyl-3-oxo-hexanoyl-ACPNADP+ oxidoreductase, EC 1.1.1.100
   5-methyl-3-oxo-hexanoyl-ACP + H+ + NADPH <=> 5-methyl-3-hydroxy-hexanoyl-ACP + NADP+  (cytosol)
   Genes: ERR1022304.contigs.RAST.CDS.1108 or ERR1022304.contigs.RAST.CDS.1176 or ERR1022304.contigs.RAST.CDS.2346 or ERR1022304.contigs.RAST.CDS.211
   MetaNetX MNXR27659

9. 5-methyl-3-hydroxy-hexanoyl-ACP hydro-lyase, EC 4.2.1.59
   5-methyl-3-hydroxy-hexanoyl-ACP => 5-methyl-trans-hex-2-enoyl-ACP + H2O  (cytosol)
   MetaNetX MNXR27660

10. 5-methyl-trans-hex-2-enoyl-ACPNAD+ oxidoreductase (A-specific), EC 1.3.1.9
   5-methyl-trans-hex-2-enoyl-ACP + H+ + NADH => 5-methyl-hexanoyl-ACP + NAD+  (cytosol)
   MetaNetX MNXR27713

11. 5-methyl-hexanoyl-ACPmalonyl-[acyl-carrier-protein] C-acyltransferase (decarboxylating), EC 2.3.1.41
   5-methyl-hexanoyl-ACP + H+ + Malonyl-[acyl-carrier protein] => 7-methyl-3-oxo-octanoyl-ACP + acyl carrier protein + CO2  (cytosol)
   Genes: ERR1022304.contigs.RAST.CDS.1180 and ERR1022304.contigs.RAST.CDS.1175
   MetaNetX MNXR47562

12. 7-methyl-3-oxo-octanoyl-ACPNADP+ oxidoreductase, EC 1.1.1.100
   7-methyl-3-oxo-octanoyl-ACP + H+ + NADPH <=> 7-methyl-3-hydroxy-octanoyl-ACP + NADP+  (cytosol)
   Genes: ERR1022304.contigs.RAST.CDS.2346 or ERR1022304.contigs.RAST.CDS.1176 or ERR1022304.contigs.RAST.CDS.1108 or ERR1022304.contigs.RAST.CDS.211
   MetaNetX MNXR27663

13. 7-methyl-3-hydroxy-octanoyl-ACP hydro-lyase, EC 4.2.1.59
   7-methyl-3-hydroxy-octanoyl-ACP => 7-methyl-trans-oct-2-enoyl-ACP + H2O  (cytosol)
   MetaNetX MNXR27664

14. 7mtoct2eACP[c][e]:nad[c]P+ oxidoreductase (A-specific), EC 1.3.1.10
   7-methyl-trans-oct-2-enoyl-ACP + H+ + NADPH => 7-methyl-octanoyl-ACP + NADP+  (cytosol)
   MetaNetX MNXR27665

15. 7-methyl-octanoyl-ACPmalonyl-[acyl-carrier-protein] C-acyltransferase (decarboxylating), EC 2.3.1.41
   7-methyl-octanoyl-ACP + H+ + Malonyl-[acyl-carrier protein] => 9-methyl-3-oxo-decanoyl-ACP + acyl carrier protein + CO2  (cytosol)
   Genes: ERR1022304.contigs.RAST.CDS.1175 and ERR1022304.contigs.RAST.CDS.1180
   MetaNetX MNXR47563

16. 9-methyl-3-oxo-decanoyl-ACPNADP+ oxidoreductase, EC 1.1.1.100
   9-methyl-3-oxo-decanoyl-ACP + H+ + NADPH <=> 9-methyl-3-hydroxy-decanoyl-ACP + NADP+  (cytosol)
   Genes: ERR1022304.contigs.RAST.CDS.1176 or ERR1022304.contigs.RAST.CDS.2346 or ERR1022304.contigs.RAST.CDS.1108 or ERR1022304.contigs.RAST.CDS.211
   MetaNetX MNXR27667

17. 9-methyl-3-hydroxy-decanoyl-ACP hydro-lyase, EC 4.2.1.59
   9-methyl-3-hydroxy-decanoyl-ACP => 9-methyl-trans-dec-2-enoyl-ACP + H2O  (cytosol)
   MetaNetX MNXR27668

18. 9mtdec2eACP[c][e]:nad[c]P+ oxidoreductase (A-specific, EC 1.3.1.10
   9-methyl-trans-dec-2-enoyl-ACP + H+ + NADPH => 9-methyl-decanoyl-ACP + NADP+  (cytosol)
   MetaNetX MNXR27669

19. 9-methyl-decanoyl-ACPmalonyl-[acyl-carrier-protein] C-acyltransferase (decarboxylating), EC 2.3.1.41
   9-methyl-decanoyl-ACP + H+ + Malonyl-[acyl-carrier protein] => 11-methyl-3-oxo-dodecanoyl-ACP + acyl carrier protein + CO2  (cytosol)
   Genes: ERR1022304.contigs.RAST.CDS.1175 and ERR1022304.contigs.RAST.CDS.1180
   MetaNetX MNXR47564

20. 11-methyl-3-oxo-dodecanoyl-ACPNADP+ oxidoreductase, EC 1.1.1.100
   11-methyl-3-oxo-dodecanoyl-ACP + H+ + NADPH <=> 11-methyl-3-hydroxy-dodecanoyl-ACP + NADP+  (cytosol)
   Genes: ERR1022304.contigs.RAST.CDS.211 or ERR1022304.contigs.RAST.CDS.2346 or ERR1022304.contigs.RAST.CDS.1176 or ERR1022304.contigs.RAST.CDS.1108
   MetaNetX MNXR27671

21. 11-methyl-3-hydroxy-dodecanoyl-ACP hydro-lyase, EC 4.2.1.59
   11-methyl-3-hydroxy-dodecanoyl-ACP => 11-methyl-trans-dodec-2-enoyl-ACP + H2O  (cytosol)
   MetaNetX MNXR27672

22. 11mtddec2eACP[c][e]:nad[c]P+ oxidoreductase (A-specific), EC 1.3.1.10
   11-methyl-trans-dodec-2-enoyl-ACP + H+ + NADPH => 11-methyl-dodecanoyl-ACP + NADP+  (cytosol)
   MetaNetX MNXR27673

23. 11-methyl-dodecanoyl-ACPmalonyl-[acyl-carrier-protein] C-acyltransferase (decarboxylating), EC 2.3.1.41
   11-methyl-dodecanoyl-ACP + H+ + Malonyl-[acyl-carrier protein] => 13-methyl-3-oxo-tetra-decanoyl-ACP + acyl carrier protein + CO2  (cytosol)
   Genes: ERR1022304.contigs.RAST.CDS.1180 and ERR1022304.contigs.RAST.CDS.1175
   MetaNetX MNXR47565

24. 13-methyl-3-oxo-tetra-decanoyl-ACPNADP+ oxidoreductase, EC 1.1.1.100
   13-methyl-3-oxo-tetra-decanoyl-ACP + H+ + NADPH <=> 13-methyl-3-hydroxy-tetra-decanoyl-ACP + NADP+  (cytosol)
   Genes: ERR1022304.contigs.RAST.CDS.2346 or ERR1022304.contigs.RAST.CDS.1176 or ERR1022304.contigs.RAST.CDS.1108 or ERR1022304.contigs.RAST.CDS.211
   MetaNetX MNXR27675

25. 13-methyl-3-hydroxy-tetra-decanoyl-ACP hydro-lyase, EC 4.2.1.59
   13-methyl-3-hydroxy-tetra-decanoyl-ACP => 13-methyl-trans-tetra-dec-2-enoyl-ACP + H2O  (cytosol)
   MetaNetX MNXR27676

26. 13-methyl-trans-tetra-dec-2-enoyl-ACPNAD+ oxidoreductase (A-specific), EC 1.3.1.9
   13-methyl-trans-tetra-dec-2-enoyl-ACP + H+ + NADH => 13-methyl-tetra-decanoyl-ACP + NAD+  (cytosol)
   MetaNetX MNXR27717

27. 13-methyl-tetra-decanoyl-ACPmalonyl-[acyl-carrier-protein] C-acyltransferase (decarboxylating), EC 2.3.1.41
   13-methyl-tetra-decanoyl-ACP + H+ + Malonyl-[acyl-carrier protein] => 15-methyl-3-oxo-hexa-decanoyl-ACP + acyl carrier protein + CO2  (cytosol)
   Genes: ERR1022304.contigs.RAST.CDS.1180 and ERR1022304.contigs.RAST.CDS.1175
   MetaNetX MNXR47566

28. 15-methyl-3-oxo-hexa-decanoyl-ACPNADP+ oxidoreductase, EC 1.1.1.100
   15-methyl-3-oxo-hexa-decanoyl-ACP + H+ + NADPH <=> 15-methyl-3-hydroxy-hexa-decanoyl-ACP + NADP+  (cytosol)
   Genes: ERR1022304.contigs.RAST.CDS.1176 or ERR1022304.contigs.RAST.CDS.2346 or ERR1022304.contigs.RAST.CDS.1108 or ERR1022304.contigs.RAST.CDS.211
   MetaNetX MNXR27679

29. 15-methyl-3-hydroxy-hexa-decanoyl-ACP hydro-lyase, EC 4.2.1.59
   15-methyl-3-hydroxy-hexa-decanoyl-ACP => 15-methyl-trans-hexa-dec-2-enoyl-ACP + H2O  (cytosol)
   MetaNetX MNXR27680

30. 15-methyl-trans-hexa-dec-2-enoyl-ACPNAD+ oxidoreductase (A-specific), EC 1.3.1.9
   15-methyl-trans-hexa-dec-2-enoyl-ACP + H+ + NADH => 15-methyl-hexa-decanoyl-ACP + NAD+  (cytosol)
   MetaNetX MNXR27718

31. 4-methyl-3-oxo-hexanoyl-ACPmalonyl-[acyl-carrier-protein] C-acyltransferase (decarboxylating), EC 2.3.1.41
   2-methylbutanoyl-ACP,2-methylbutyryl-ACP + H+ + Malonyl-[acyl-carrier protein] => 4-methyl-3-oxo-hexanoyl-ACP + acyl carrier protein + CO2  (cytosol)
   Genes: ERR1022304.contigs.RAST.CDS.1175 and ERR1022304.contigs.RAST.CDS.1180
   MetaNetX MNXR47554

32. 4-methyl-3-oxo-hexanoyl-ACPNADP+ oxidoreductase, EC 1.1.1.100
   4-methyl-3-oxo-hexanoyl-ACP + H+ + NADPH <=> 4-methyl-3-hydroxy-hexanoyl-ACP + NADP+  (cytosol)
   Genes: ERR1022304.contigs.RAST.CDS.211 or ERR1022304.contigs.RAST.CDS.1176 or ERR1022304.contigs.RAST.CDS.2346 or ERR1022304.contigs.RAST.CDS.1108
   MetaNetX MNXR27634

33. 4-methyl-3-hydroxy-hexanoyl-ACP hydro-lyase, EC 4.2.1.59
   4-methyl-3-hydroxy-hexanoyl-ACP => 4-methyl-trans-hex-2-enoyl-ACP + H2O  (cytosol)
   MetaNetX MNXR27635

34. 4-methyl-trans-hex-2-enoyl-ACPNAD+ oxidoreductase (A-specific), EC 1.3.1.9
   4-methyl-trans-hex-2-enoyl-ACP + H+ + NADH => 4-methyl-hexanoyl-ACP + NAD+  (cytosol)
   MetaNetX MNXR27707

35. 4-methyl-hexanoyl-ACPmalonyl-[acyl-carrier-protein] C-acyltransferase (decarboxylating), EC 2.3.1.41
   4-methyl-hexanoyl-ACP + H+ + Malonyl-[acyl-carrier protein] => 6-methyl-3-oxo-octanoyl-ACP + acyl carrier protein + CO2  (cytosol)
   Genes: ERR1022304.contigs.RAST.CDS.1180 and ERR1022304.contigs.RAST.CDS.1175
   MetaNetX MNXR47555

36. 6-methyl-3-oxo-octanoyl-ACPNADP+ oxidoreductase, EC 1.1.1.100
   6-methyl-3-oxo-octanoyl-ACP + H+ + NADPH <=> 6-methyl-3-hydroxy-octanoyl-ACP + NADP+  (cytosol)
   Genes: ERR1022304.contigs.RAST.CDS.211 or ERR1022304.contigs.RAST.CDS.1108 or ERR1022304.contigs.RAST.CDS.1176 or ERR1022304.contigs.RAST.CDS.2346
   MetaNetX MNXR27638

37. 6-methyl-3-hydroxy-octanoyl-ACP hydro-lyase, EC 4.2.1.59
   6-methyl-3-hydroxy-octanoyl-ACP => 6-methyl-trans-oct-2-enoyl-ACP + H2O  (cytosol)
   MetaNetX MNXR27639

38. 6-methyl-trans-oct-2-enoyl-ACPNAD+ oxidoreductase (A-specific), EC 1.3.1.9
   6-methyl-trans-oct-2-enoyl-ACP + H+ + NADH => 6-methyl-octanoyl-ACP + NAD+  (cytosol)
   MetaNetX MNXR27708

39. 6-methyl-octanoyl-ACPmalonyl-[acyl-carrier-protein] C-acyltransferase (decarboxylating), EC 2.3.1.41
   6-methyl-octanoyl-ACP + H+ + Malonyl-[acyl-carrier protein] => 8-methyl-3-oxo-decanoyl-ACP + acyl carrier protein + CO2  (cytosol)
   Genes: ERR1022304.contigs.RAST.CDS.1175 and ERR1022304.contigs.RAST.CDS.1180
   MetaNetX MNXR47556

40. 8-methyl-3-oxo-decanoyl-ACPNADP+ oxidoreductase, EC 1.1.1.100
   8-methyl-3-oxo-decanoyl-ACP + H+ + NADPH <=> 8-methyl-3-hydroxy-decanoyl-ACP + NADP+  (cytosol)
   Genes: ERR1022304.contigs.RAST.CDS.1176 or ERR1022304.contigs.RAST.CDS.2346 or ERR1022304.contigs.RAST.CDS.1108 or ERR1022304.contigs.RAST.CDS.211
   MetaNetX MNXR27642

41. 8-methyl-3-hydroxy-decanoyl-ACP hydro-lyase, EC 4.2.1.59
   8-methyl-3-hydroxy-decanoyl-ACP => 8-methyl-trans-dec-2-enoyl-ACP + H2O  (cytosol)
   MetaNetX MNXR27643

42. 8mtdec2eACP[c][e]:nad[c]P+ oxidoreductase (A-specific), EC 1.3.1.10
   8-methyl-trans-dec-2-enoyl-ACP + H+ + NADPH => 8-methyl-decanoyl-ACP + NADP+  (cytosol)
   MetaNetX MNXR27644

43. 8-methyl-decanoyl-ACPmalonyl-[acyl-carrier-protein] C-acyltransferase (decarboxylating), EC 2.3.1.41
   8-methyl-decanoyl-ACP + H+ + Malonyl-[acyl-carrier protein] => 10-methyl-3-oxo-dodecanoyl-ACP + acyl carrier protein + CO2  (cytosol)
   Genes: ERR1022304.contigs.RAST.CDS.1175 and ERR1022304.contigs.RAST.CDS.1180
   MetaNetX MNXR47557

44. 10-methyl-3-oxo-dodecanoyl-ACPNADP+ oxidoreductase, EC 1.1.1.100
   10-methyl-3-oxo-dodecanoyl-ACP + H+ + NADPH <=> 10-methyl-3-hydroxy-dodecanoyl-ACP + NADP+  (cytosol)
   Genes: ERR1022304.contigs.RAST.CDS.211 or ERR1022304.contigs.RAST.CDS.2346 or ERR1022304.contigs.RAST.CDS.1176 or ERR1022304.contigs.RAST.CDS.1108
   MetaNetX MNXR27646

45. 10-methyl-3-hydroxy-dodecanoyl-ACP hydro-lyase, EC 4.2.1.59
   10-methyl-3-hydroxy-dodecanoyl-ACP => 10-methyl-trans-dodec-2-enoyl-ACP + H2O  (cytosol)
   MetaNetX MNXR27647

46. 10-methyl-trans-dodec-2-enoyl-ACPNAD+ oxidoreductase (A-specific), EC 1.3.1.9
   10-methyl-trans-dodec-2-enoyl-ACP + H+ + NADH => 10-methyl-dodecanoyl-ACP + NAD+  (cytosol)
   MetaNetX MNXR27710

47. 10-methyl-dodecanoyl-ACPmalonyl-[acyl-carrier-protein] C-acyltransferase (decarboxylating), EC 2.3.1.41
   10-methyl-dodecanoyl-ACP + H+ + Malonyl-[acyl-carrier protein] => 12-methyl-3-oxo-tetra-decanoyl-ACP + acyl carrier protein + CO2  (cytosol)
   Genes: ERR1022304.contigs.RAST.CDS.1175 and ERR1022304.contigs.RAST.CDS.1180
   MetaNetX MNXR47558

48. 12-methyl-3-oxo-tetra-decanoyl-ACPNADP+ oxidoreductase, EC 1.1.1.100
   12-methyl-3-oxo-tetra-decanoyl-ACP + H+ + NADPH <=> 12-methyl-3-hydroxy-tetra-decanoyl-ACP + NADP+  (cytosol)
   Genes: ERR1022304.contigs.RAST.CDS.211 or ERR1022304.contigs.RAST.CDS.1176 or ERR1022304.contigs.RAST.CDS.2346 or ERR1022304.contigs.RAST.CDS.1108
   MetaNetX MNXR27650

49. 12-methyl-3-hydroxy-tetra-decanoyl-ACP hydro-lyase, EC 4.2.1.59
   12-methyl-3-hydroxy-tetra-decanoyl-ACP => 12-methyl-trans-tetra-dec-2-enoyl-ACP + H2O  (cytosol)
   MetaNetX MNXR27651

50. 12-methyl-trans-tetra-dec-2-enoyl-ACPNAD+ oxidoreductase (A-specific), EC 1.3.1.9
   12-methyl-trans-tetra-dec-2-enoyl-ACP + H+ + NADH => 12-methyl-tetra-decanoyl-ACP + NAD+  (cytosol)
   MetaNetX MNXR27711

51. 12-methyl-tetra-decanoyl-ACPmalonyl-[acyl-carrier-protein] C-acyltransferase (decarboxylating), EC 2.3.1.41
   12-methyl-tetra-decanoyl-ACP + H+ + Malonyl-[acyl-carrier protein] => 14-methyl-3-oxo-hexa-decanoyl-ACP + acyl carrier protein + CO2  (cytosol)
   Genes: ERR1022304.contigs.RAST.CDS.1180 and ERR1022304.contigs.RAST.CDS.1175
   MetaNetX MNXR47559

52. 14-methyl-3-oxo-hexa-decanoyl-ACPNADP+ oxidoreductase, EC 1.1.1.100
   14-methyl-3-oxo-hexa-decanoyl-ACP + H+ + NADPH <=> 14-methyl-3-hydroxy-hexa-decanoyl-ACP + NADP+  (cytosol)
   Genes: ERR1022304.contigs.RAST.CDS.1108 or ERR1022304.contigs.RAST.CDS.2346 or ERR1022304.contigs.RAST.CDS.1176 or ERR1022304.contigs.RAST.CDS.211
   MetaNetX MNXR27654

53. 14-methyl-3-hydroxy-hexa-decanoyl-ACP hydro-lyase, EC 4.2.1.59
   14-methyl-3-hydroxy-hexa-decanoyl-ACP => 14-methyl-trans-hexa-dec-2-enoyl-ACP + H2O  (cytosol)
   MetaNetX MNXR27655

54. 14-methyl-trans-hexa-dec-2-enoyl-ACPNAD+ oxidoreductase (A-specific), EC 1.3.1.9
   14-methyl-trans-hexa-dec-2-enoyl-ACP + H+ + NADH => 14-methyl-hexa-decanoyl-ACP + NAD+  (cytosol)
   MetaNetX MNXR27712

55. 4-methyl-pentanoyl-ACPmalonyl-[acyl-carrier-protein] C-acyltransferase (decarboxylating), EC 2.3.1.41
   4-methyl-pentanoyl-ACP + H+ + Malonyl-[acyl-carrier protein] => 6-methyl-3-oxo-heptanoyl-ACP + acyl carrier protein + CO2  (cytosol)
   Genes: ERR1022304.contigs.RAST.CDS.1175 and ERR1022304.contigs.RAST.CDS.1180
   MetaNetX MNXR47569

56. 6-methyl-3-oxo-heptanoyl-ACPNADP+ oxidoreductase, EC 1.1.1.100
   6-methyl-3-oxo-heptanoyl-ACP + H+ + NADPH <=> 6-methyl-3-hydroxy-heptanoyl-ACP + NADP+  (cytosol)
   Genes: ERR1022304.contigs.RAST.CDS.1176 or ERR1022304.contigs.RAST.CDS.2346 or ERR1022304.contigs.RAST.CDS.1108 or ERR1022304.contigs.RAST.CDS.211
   MetaNetX MNXR27688

57. 6-methyl-heptanoyl-ACPmalonyl-[acyl-carrier-protein] C-acyltransferase (decarboxylating), EC 2.3.1.41
   6-methyl-heptanoyl-ACP + H+ + Malonyl-[acyl-carrier protein] => 8-methyl-3-oxo-nonanoyl-ACP + acyl carrier protein + CO2  (cytosol)
   Genes: ERR1022304.contigs.RAST.CDS.1180 and ERR1022304.contigs.RAST.CDS.1175
   MetaNetX MNXR47570

58. 8-methyl-3-oxo-nonanoyl-ACPNADP+ oxidoreductase, EC 1.1.1.100
   8-methyl-3-oxo-nonanoyl-ACP + H+ + NADPH <=> 8-methyl-3-hydroxy-nonanoyl-ACP + NADP+  (cytosol)
   Genes: ERR1022304.contigs.RAST.CDS.1108 or ERR1022304.contigs.RAST.CDS.1176 or ERR1022304.contigs.RAST.CDS.2346 or ERR1022304.contigs.RAST.CDS.211
   MetaNetX MNXR27692

59. 8-methyl-nonanoyl-ACPmalonyl-[acyl-carrier-protein] C-acyltransferase (decarboxylating), EC 2.3.1.41
   8-methyl-nonanoyl-ACP + H+ + Malonyl-[acyl-carrier protein] => 10-methyl-3-oxo-undecanoyl-ACP + acyl carrier protein + CO2  (cytosol)
   Genes: ERR1022304.contigs.RAST.CDS.1180 and ERR1022304.contigs.RAST.CDS.1175
   MetaNetX MNXR47571

60. 10-methyl-3-oxo-undecanoyl-ACPNADP+ oxidoreductase, EC 1.1.1.100
   10-methyl-3-oxo-undecanoyl-ACP + H+ + NADPH <=> 10-methyl-3-hydroxy-undecanoyl-ACP + NADP+  (cytosol)
   Genes: ERR1022304.contigs.RAST.CDS.1108 or ERR1022304.contigs.RAST.CDS.2346 or ERR1022304.contigs.RAST.CDS.1176 or ERR1022304.contigs.RAST.CDS.211
   MetaNetX MNXR27696

61. beta-ketoacyl-ACP synthase, EC 2.3.1.41
   Acetyl-ACP + H+ + Malonyl-[acyl-carrier protein] => acyl carrier protein + Acetoacetyl-ACP + CO2  (cytosol)
   Genes: ERR1022304.contigs.RAST.CDS.1175 and ERR1022304.contigs.RAST.CDS.1180
   MetaNetX MNXR83172

62. 3-oxoacyl-[acyl-carrier-protein] reductase (n-C4:0), EC 1.1.1.100
   Acetoacetyl-ACP + H+ + NADPH <=> (3R)-3-Hydroxyacyl-[acyl-carrier protein] + NADP+  (cytosol)
   Genes: ERR1022304.contigs.RAST.CDS.211 or ERR1022304.contigs.RAST.CDS.2346 or ERR1022304.contigs.RAST.CDS.1176 or ERR1022304.contigs.RAST.CDS.1108
   MetaNetX MNXR74285

63. 3-hydroxyacyl-[acyl-carrier-protein] dehydratase (n-C4:0), EC 4.2.1.59
   (3R)-3-Hydroxyacyl-[acyl-carrier protein] => But-2-enoyl-[acyl-carrier protein] + H2O  (cytosol)
   MetaNetX MNXR71008

64. enoyl-[acyl-carrier-protein] reductase (NADH) (n-C4:0), EC 1.3.1.9
   But-2-enoyl-[acyl-carrier protein] + H+ + NADH => Butyryl-ACP (n-C4:0ACP) + NAD+  (cytosol)

65. 3-oxoacyl-[acyl-carrier-protein] synthase (n-C6:0), EC 2.3.1.41
   Butyryl-ACP (n-C4:0ACP) + H+ + Malonyl-[acyl-carrier protein] => 3-Oxohexanoyl-[acyl-carrier protein] + acyl carrier protein + CO2  (cytosol)
   Genes: ERR1022304.contigs.RAST.CDS.1180 and ERR1022304.contigs.RAST.CDS.1175
   MetaNetX MNXR81385

66. 3-oxoacyl-[acyl-carrier-protein] reductase (n-C6:0), EC 1.1.1.100
   3-Oxohexanoyl-[acyl-carrier protein] + H+ + NADPH <=> (R)-3-Hydroxyhexanoyl-[acyl-carrier protein] + NADP+  (cytosol)
   Genes: ERR1022304.contigs.RAST.CDS.211 or ERR1022304.contigs.RAST.CDS.1108 or ERR1022304.contigs.RAST.CDS.2346 or ERR1022304.contigs.RAST.CDS.1176
   MetaNetX MNXR68190

67. 3-hydroxyacyl-[acyl-carrier-protein] dehydratase (n-C6:0), EC 4.2.1.59
   (R)-3-Hydroxyhexanoyl-[acyl-carrier protein] => H2O + trans-Hex-2-enoyl-[acyl-carrier protein]  (cytosol)
   MetaNetX MNXR68177

68. enoyl-[acyl-carrier-protein] reductase (NADH) (n-C6:0), EC 1.3.1.9
   H+ + NADH + trans-Hex-2-enoyl-[acyl-carrier protein] => Hexanoyl-ACP (n-C6:0ACP) + NAD+  (cytosol)
   MetaNetX MNXR68780

69. 3-oxoacyl-[acyl-carrier-protein] synthase (n-C8:0), EC 2.3.1.41
   H+ + Hexanoyl-ACP (n-C6:0ACP) + Malonyl-[acyl-carrier protein] => 3-Oxooctanoyl-[acyl-carrier protein] + acyl carrier protein + CO2  (cytosol)
   Genes: ERR1022304.contigs.RAST.CDS.1175 and ERR1022304.contigs.RAST.CDS.1180
   MetaNetX MNXR81386

70. 3-oxoacyl-[acyl-carrier-protein] reductase (n-C8:0), EC 1.1.1.100
   3-Oxooctanoyl-[acyl-carrier protein] + H+ + NADPH <=> (R)-3-Hydroxyoctanoyl-[acyl-carrier protein] + NADP+  (cytosol)
   Genes: ERR1022304.contigs.RAST.CDS.1176 or ERR1022304.contigs.RAST.CDS.2346 or ERR1022304.contigs.RAST.CDS.1108 or ERR1022304.contigs.RAST.CDS.211
   MetaNetX MNXR68191

71. 3-hydroxyacyl-[acyl-carrier-protein] dehydratase (n-C8:0), EC 4.2.1.59
   (R)-3-Hydroxyoctanoyl-[acyl-carrier protein] => H2O + trans-Oct-2-enoyl-[acyl-carrier protein]  (cytosol)
   MetaNetX MNXR68178

72. enoyl-[acyl-carrier-protein] reductase (NADH) (n-C8:0), EC 1.3.1.9
   H+ + NADH + trans-Oct-2-enoyl-[acyl-carrier protein] => NAD+ + Octanoyl-ACP (n-C8:0ACP)  (cytosol)
   MetaNetX MNXR68782

73. 3-oxoacyl-[acyl-carrier-protein] synthase (n-C10:0), EC 2.3.1.41
   H+ + Malonyl-[acyl-carrier protein] + Octanoyl-ACP (n-C8:0ACP) => 3-Oxodecanoyl-[acyl-carrier protein] + acyl carrier protein + CO2  (cytosol)
   Genes: ERR1022304.contigs.RAST.CDS.1175 and ERR1022304.contigs.RAST.CDS.1180
   MetaNetX MNXR81380

74. 3-oxoacyl-[acyl-carrier-protein] reductase (n-C10:0), EC 1.1.1.100
   3-Oxodecanoyl-[acyl-carrier protein] + H+ + NADPH <=> (R)-3-Hydroxydecanoyl-[acyl-carrier protein] + NADP+  (cytosol)
   Genes: ERR1022304.contigs.RAST.CDS.2346 or ERR1022304.contigs.RAST.CDS.1176 or ERR1022304.contigs.RAST.CDS.1108 or ERR1022304.contigs.RAST.CDS.211
   MetaNetX MNXR68183

75. 3-hydroxyacyl-[acyl-carrier-protein] dehydratase (n-C10:0), EC 4.2.1.59
   (R)-3-Hydroxydecanoyl-[acyl-carrier protein] => H2O + trans-Dec-2-enoyl-[acyl-carrier protein]  (cytosol)
   MetaNetX MNXR68167

76. enoyl-[acyl-carrier-protein] reductase (NADH) (n-C10:0), EC 1.3.1.9
   H+ + NADH + trans-Dec-2-enoyl-[acyl-carrier protein] => Decanoyl-ACP (n-C10:0ACP) + NAD+  (cytosol)
   MetaNetX MNXR68768

77. 3-oxoacyl-[acyl-carrier-protein] synthase (n-C12:0), EC 2.3.1.41
   Decanoyl-ACP (n-C10:0ACP) + H+ + Malonyl-[acyl-carrier protein] => 3-Oxododecanoyl-[acyl-carrier protein] + acyl carrier protein + CO2  (cytosol)
   Genes: ERR1022304.contigs.RAST.CDS.1180 and ERR1022304.contigs.RAST.CDS.1175
   MetaNetX MNXR81381

78. 3-oxoacyl-[acyl-carrier-protein] reductase (n-C12:0), EC 1.1.1.100
   3-Oxododecanoyl-[acyl-carrier protein] + H+ + NADPH <=> (R)-3-Hydroxydodecanoyl-[acyl-carrier protein] + NADP+  (cytosol)
   Genes: ERR1022304.contigs.RAST.CDS.211 or ERR1022304.contigs.RAST.CDS.2346 or ERR1022304.contigs.RAST.CDS.1176 or ERR1022304.contigs.RAST.CDS.1108
   MetaNetX MNXR68184

79. 3-hydroxyacyl-[acyl-carrier-protein] dehydratase (n-C12:0), EC 4.2.1.59
   (R)-3-Hydroxydodecanoyl-[acyl-carrier protein] => H2O + trans-Dodec-2-enoyl-[acyl-carrier protein]  (cytosol)
   MetaNetX MNXR68168

80. enoyl-[acyl-carrier-protein] reductase (NADH) (n-C12:0), EC 1.3.1.9
   H+ + NADH + trans-Dodec-2-enoyl-[acyl-carrier protein] => Dodecanoyl-ACP (n-C12:0ACP) + NAD+  (cytosol)
   MetaNetX MNXR68770

81. 3-oxoacyl-[acyl-carrier-protein] synthase (n-C14:0), EC 2.3.1.41
   Dodecanoyl-ACP (n-C12:0ACP) + H+ + Malonyl-[acyl-carrier protein] => 3-Oxotetradecanoyl-[acyl-carrier protein] + acyl carrier protein + CO2  (cytosol)
   Genes: ERR1022304.contigs.RAST.CDS.1175 and ERR1022304.contigs.RAST.CDS.1180
   MetaNetX MNXR81382

82. 3-oxoacyl-[acyl-carrier-protein] reductase (n-C14:0), EC 1.1.1.100
   3-Oxotetradecanoyl-[acyl-carrier protein] + H+ + NADPH <=> (R)-3-Hydroxytetradecanoyl-[acyl-carrier protein] + NADP+  (cytosol)
   Genes: ERR1022304.contigs.RAST.CDS.211 or ERR1022304.contigs.RAST.CDS.1108 or ERR1022304.contigs.RAST.CDS.1176 or ERR1022304.contigs.RAST.CDS.2346
   MetaNetX MNXR68185

83. 3-hydroxyacyl-[acyl-carrier-protein] dehydratase (n-C14:0), EC 4.2.1.59
   (R)-3-Hydroxytetradecanoyl-[acyl-carrier protein] => H2O + trans-Tetradec-2-enoyl-[acyl-carrier protein]  (cytosol)
   MetaNetX MNXR68170

84. enoyl-[acyl-carrier-protein] reductase (NADH) (n-C14:0), EC 1.3.1.9
   H+ + NADH + trans-Tetradec-2-enoyl-[acyl-carrier protein] => Myristoyl-ACP (n-C14:0ACP) + NAD+  (cytosol)
   MetaNetX MNXR68773

85. 3-oxoacyl-[acyl-carrier-protein] synthase (n-C16:0), EC 2.3.1.41
   H+ + Malonyl-[acyl-carrier protein] + Myristoyl-ACP (n-C14:0ACP) => 3-Oxohexadecanoyl-[acyl-carrier protein] + acyl carrier protein + CO2  (cytosol)
   Genes: ERR1022304.contigs.RAST.CDS.1175 and ERR1022304.contigs.RAST.CDS.1180
   MetaNetX MNXR81383

86. 3-oxoacyl-[acyl-carrier-protein] reductase (n-C16:0), EC 1.1.1.100
   3-Oxohexadecanoyl-[acyl-carrier protein] + H+ + NADPH <=> R-3-hydroxypalmitoyl-[acyl-carrier protein] + NADP+  (cytosol)
   Genes: ERR1022304.contigs.RAST.CDS.211 or ERR1022304.contigs.RAST.CDS.1176 or ERR1022304.contigs.RAST.CDS.2346 or ERR1022304.contigs.RAST.CDS.1108
   MetaNetX MNXR68186

87. 3-hydroxyacyl-[acyl-carrier-protein] dehydratase (n-C16:0), EC 4.2.1.59
   R-3-hydroxypalmitoyl-[acyl-carrier protein] => H2O + trans-Hexadec-2-enoyl-[acyl-carrier protein]  (cytosol)
   MetaNetX MNXR68172

88. enoyl-[acyl-carrier-protein] reductase (NADH) (n-C16:0), EC 1.3.1.9
   H+ + NADH + trans-Hexadec-2-enoyl-[acyl-carrier protein] => NAD+ + Palmitoyl-ACP (n-C16:0ACP)  (cytosol)
   MetaNetX MNXR74372

89. 3-oxoacyl-[acyl-carrier-protein] synthase (n-C18:0), EC 2.3.1.41
   H+ + Malonyl-[acyl-carrier protein] + Palmitoyl-ACP (n-C16:0ACP) => 3-Oxooctadecanoyl-[acyl-carrier protein] + acyl carrier protein + CO2  (cytosol)
   Genes: ERR1022304.contigs.RAST.CDS.1180 and ERR1022304.contigs.RAST.CDS.1175
   MetaNetX MNXR79893

90. 3-oxoacyl-[acyl-carrier-protein] reductase (n-C18:0), EC 1.1.1.100
   3-Oxooctadecanoyl-[acyl-carrier protein] + H+ + NADPH <=> (R)-3-Hydroxyoctadecanoyl-[acyl-carrier protein] + NADP+  (cytosol)
   Genes: ERR1022304.contigs.RAST.CDS.211 or ERR1022304.contigs.RAST.CDS.1108 or ERR1022304.contigs.RAST.CDS.2346 or ERR1022304.contigs.RAST.CDS.1176
   MetaNetX MNXR27735

91. 3-hydroxyacyl-[acyl-carrier-protein] dehydratase (n-C18:0), EC 4.2.1.59
   (R)-3-Hydroxyoctadecanoyl-[acyl-carrier protein] => H2O + trans-octadec-2-enoyl-[acyl-carrier protein]  (cytosol)
   MetaNetX MNXR27736

92. enoyl-[acyl-carrier-protein] reductase (NADH) (n-C18:0), EC 1.3.1.9
   H+ + NADH + trans-octadec-2-enoyl-[acyl-carrier protein] => NAD+ + Octadecanoyl-ACP (n-C18:0ACP)  (cytosol)
   MetaNetX MNXR27738

Subsystem: Fatty acid synthesis